# De Novo Triacylglycerol Biosynthesis TG(18:1(9Z)/22:4(7Z,10Z,13Z,16Z)/22:6(4Z,7Z,10Z,13Z,16Z,19Z)) (SMP0090633, PW091653)

Organism: Rattus norvegicus
Category: Metabolic

## Summary
A triglyceride (TG, triacylglycerol, TAG, or triacylglyceride) is an ester derived from glycerol and three fatty acids. Triglycerides are the main constituents of body fat in humans and other animals, as well as vegetable fat. They are also present in the blood to enable the bidirectional transference of adipose fat and blood glucose from the liver, and are a major component of human skin oils (Wikipedia). De novo biosynthesis of triglycerides is also known as the phosphatidic acid pathway, and it is mainly associated with the liver and adipose tissue. All membrane-localized enzymes are coloured dark green in the image. First, dihydroxyacetone phosphate (or glycerone phosphate) from glycolysis is used by the cytosolic enzyme glycerol-3-phosphate dehydrogenase [NAD(+)] to synthesize sn-glycerol 3-phosphate. Second, the mitochondrial outer membrane enzyme glycerol-3-phosphate acyltransferase esterifies an acyl-group to the sn-1 position of sn-glycerol 3-phosphate to form 1-acyl-sn-glycerol 3-phosphate (lysophosphatidic acid or LPA). The next three steps are localized to the endoplasmic reticulum membrane. The enzyme 1-acyl-sn-glycerol-3-phosphate acyltransferase converts LPA into phosphatidic acid (1,2-diacyl-sn-glycerol 3-phosphate) by esterifying an acyl-group to the sn-2 position of the glycerol backbone. Next, magnesium-dependent phosphatidate phosphatase catalyzes the conversion of phosphatidic acid into diacylglycerol. Last, the enzyme diacylglycerol O-acyltransferase synthesizes triacylglycerol from diacylglycerol and a fatty acyl-CoA.

## Proteins
Glycerol-3-phosphate dehydrogenase [NAD(+)] (Gpd1l, D3ZAP9); Glycerol-3-phosphate acyltransferase 2, mitochondrial (Gpat2, D3ZI76); 1-acylglycerol-3-phosphate O-acyltransferase 1; Lipin 2; Diacylglycerol O-acyltransferase 1 (Dgat1, Q9ERM3)

## Metabolites
Adrenoyl-CoA; Coenzyme A; DG(18:1(9Z)/22:4(7Z,10Z,13Z,16Z)/0:0); Dihydroxyacetone phosphate; Docosahexaenoyl-CoA; Glycerol 3-phosphate; Hydrogen Ion; LPA(18:1(9Z)/0:0); NAD; NADH; Oleoyl-CoA; PA(18:1(9Z)/22:4(7Z,10Z,13Z,16Z)); Phosphate; TG(18:1(9Z)/22:4(7Z,10Z,13Z,16Z)/22:6(4Z,7Z,10Z,13Z,16Z,19Z)); Water

## Reactions
1. NADH + Dihydroxyacetone phosphate + Hydrogen Ion => NAD + Glycerol 3-phosphate; catalyst: Glycerol-3-phosphate dehydrogenase [NAD(+)], cytoplasmic (Gpd1l)
2. Oleoyl-CoA + Glycerol 3-phosphate => Coenzyme A + LPA(18:1(9Z)/0:0); catalyst: Glycerol-3-phosphate acyltransferase 2, mitochondrial (Gpat2)
3. Transport: LPA(18:1(9Z)/0:0) [Mitochondrial Outer Membrane] => LPA(18:1(9Z)/0:0) [Endoplasmic Reticulum Membrane]
4. LPA(18:1(9Z)/0:0) + Adrenoyl-CoA => Coenzyme A + PA(18:1(9Z)/22:4(7Z,10Z,13Z,16Z)); catalyst: 1-acylglycerol-3-phosphate O-acyltransferase 1
5. Water + PA(18:1(9Z)/22:4(7Z,10Z,13Z,16Z)) => DG(18:1(9Z)/22:4(7Z,10Z,13Z,16Z)/0:0) + Phosphate; catalyst: Lipin 2
6. Docosahexaenoyl-CoA + DG(18:1(9Z)/22:4(7Z,10Z,13Z,16Z)/0:0) => Coenzyme A + TG(18:1(9Z)/22:4(7Z,10Z,13Z,16Z)/22:6(4Z,7Z,10Z,13Z,16Z,19Z)); catalyst: Diacylglycerol O-acyltransferase (Dgat1)

## Linked pathways
Glycolysis via Dihydroxyacetone phosphate